Biosynthesis of amino acids - Salmonella enterica subsp. enterica serovar Gallinarum/pullorum CDC1983-67
KEGG pathway sega01230
Organism: Salmonella enterica subsp. enterica serovar Gallinarum/pullorum CDC1983-67 (Prokaryotes > Bacteria > Enterobacteria > Salmonella)
Genes are placed on KEGG's reference pathway by orthology. The organism may not use every step.
Class: Pathway map

Valine/isoleucine biosynthesis, pyruvate => valine / 2-oxobutanoate => isoleucine (module M00019, complete in this genome):
1. Pyruvate => (S)-2-Acetolactate. (S)-2-Acetolactate + CO2 <=> 2 Pyruvate (R00226, EC 2.2.1.6). Catalysed by acetolactate synthase I/II/III large subunit: ilvG (SPUCDC_3509), ilvB (SPUCDC_3757); acetolactate synthase I/III small subunit: ilvH (SPUCDC_0124), ilvN (SPUCDC_3758); acetolactate synthase II small subunit: ilvM (SPUCDC_3508).
2. (S)-2-Acetolactate <=> 3-Hydroxy-3-methyl-2-oxobutanoic acid (R05071, EC 1.1.1.86). Catalysed by ketol-acid reductoisomerase: ilvC (SPUCDC_3501).
3. 3-Hydroxy-3-methyl-2-oxobutanoic acid => (R)-2,3-Dihydroxy-3-methylbutanoate. (R)-2,3-Dihydroxy-3-methylbutanoate + NADP+ <=> 3-Hydroxy-3-methyl-2-oxobutanoic acid + NADPH + H+ (R04440, EC 1.1.1.86). Catalysed by ketol-acid reductoisomerase: ilvC.
- Alternative to steps 2-3: (S)-2-Acetolactate => (R)-2,3-Dihydroxy-3-methylbutanoate. (R)-2,3-Dihydroxy-3-methylbutanoate + NADP+ <=> (S)-2-Acetolactate + NADPH + H+ (R04439, EC 1.1.1.86). Catalysed by ketol-acid reductoisomerase: ilvC.
4. (R)-2,3-Dihydroxy-3-methylbutanoate => 3-Methyl-2-oxobutanoic acid. (R)-2,3-Dihydroxy-3-methylbutanoate <=> 3-Methyl-2-oxobutanoic acid + H2O (R04441, EC 4.2.1.9). Catalysed by dihydroxy-acid dehydratase: ilvD (SPUCDC_3506), SPUCDC_4035.
5. 3-Methyl-2-oxobutanoic acid <=> L-Valine. L-Valine + 2-Oxoglutarate <=> 3-Methyl-2-oxobutanoic acid + L-Glutamate (R01214, EC 2.6.1.42). Catalysed by branched-chain amino acid aminotransferase: ilvE (SPUCDC_3507).
6. New starting compound: 2-Oxobutanoate => (S)-2-Aceto-2-hydroxybutanoate. Pyruvate + 2-Oxobutanoate <=> (S)-2-Aceto-2-hydroxybutanoate + CO2 (R08648, EC 2.2.1.6). Catalysed by acetolactate synthase I/II/III large subunit: ilvG, ilvB; acetolactate synthase I/III small subunit: ilvH, ilvN; acetolactate synthase II small subunit: ilvM.
7. (S)-2-Aceto-2-hydroxybutanoate <=> (R)-3-Hydroxy-3-methyl-2-oxopentanoate (R05069, EC 1.1.1.86). Catalysed by ketol-acid reductoisomerase: ilvC.
8. (R)-3-Hydroxy-3-methyl-2-oxopentanoate => (R)-2,3-Dihydroxy-3-methylpentanoate. (R)-2,3-Dihydroxy-3-methylpentanoate + NADP+ <=> (R)-3-Hydroxy-3-methyl-2-oxopentanoate + NADPH + H+ (R05068, EC 1.1.1.86). Catalysed by ketol-acid reductoisomerase: ilvC.
9. (R)-2,3-Dihydroxy-3-methylpentanoate => (S)-3-Methyl-2-oxopentanoic acid. (R)-2,3-Dihydroxy-3-methylpentanoate <=> (S)-3-Methyl-2-oxopentanoic acid + H2O (R05070, EC 4.2.1.9). Catalysed by dihydroxy-acid dehydratase: ilvD, SPUCDC_4035.
10. (S)-3-Methyl-2-oxopentanoic acid <=> L-Isoleucine. L-Isoleucine + 2-Oxoglutarate <=> (S)-3-Methyl-2-oxopentanoic acid + L-Glutamate (R02199, EC 2.6.1.42). Catalysed by branched-chain amino acid aminotransferase: ilvE.

Lysine biosynthesis, succinyl-DAP pathway, aspartate => lysine (module M00016, complete in this genome):
1. L-Aspartate => 4-Phospho-L-aspartate. ATP + L-Aspartate <=> ADP + 4-Phospho-L-aspartate (R00480, EC 2.7.2.4). Catalysed by aspartate kinase: lysC (SPUCDC_4195); bifunctional aspartokinase / homoserine dehydrogenase 1: thrA (SPUCDC_0002); bifunctional aspartokinase / homoserine dehydrogenase 2: metL (SPUCDC_3546).
2. 4-Phospho-L-aspartate => L-Aspartate 4-semialdehyde. L-Aspartate 4-semialdehyde + Orthophosphate + NADP+ <=> 4-Phospho-L-aspartate + NADPH + H+ (R02291, EC 1.2.1.11). Catalysed by aspartate-semialdehyde dehydrogenase: asd (SPUCDC_4026).
3. L-Aspartate 4-semialdehyde => (2S,4S)-4-Hydroxy-2,3,4,5-tetrahydrodipicolinate. L-Aspartate 4-semialdehyde + Pyruvate <=> (2S,4S)-4-Hydroxy-2,3,4,5-tetrahydrodipicolinate + H2O (R10147, EC 4.3.3.7). Catalysed by 4-hydroxy-tetrahydrodipicolinate synthase: dapA (SPUCDC_0391).
4. (2S,4S)-4-Hydroxy-2,3,4,5-tetrahydrodipicolinate => 2,3,4,5-Tetrahydrodipicolinate. 2,3,4,5-Tetrahydrodipicolinate + NAD+ + H2O <=> (2S,4S)-4-Hydroxy-2,3,4,5-tetrahydrodipicolinate + NADH + H+ (R04198, EC 1.17.1.8). Catalysed by 4-hydroxy-tetrahydrodipicolinate reductase: dapB (SPUCDC_0068). Alternatively: 2,3,4,5-Tetrahydrodipicolinate + NADP+ + H2O <=> (2S,4S)-4-Hydroxy-2,3,4,5-tetrahydrodipicolinate + NADPH + H+ (R04199, EC 1.17.1.8). Catalysed by 4-hydroxy-tetrahydrodipicolinate reductase: dapB.
5. 2,3,4,5-Tetrahydrodipicolinate => N-Succinyl-2-L-amino-6-oxoheptanedioate. Succinyl-CoA + 2,3,4,5-Tetrahydrodipicolinate + H2O <=> CoA + N-Succinyl-2-L-amino-6-oxoheptanedioate (R04365, EC 2.3.1.117). Catalysed by 2,3,4,5-tetrahydropyridine-2,6-dicarboxylate N-succinyltransferase: dapD (SPUCDC_0232).
6. N-Succinyl-2-L-amino-6-oxoheptanedioate => N-Succinyl-LL-2,6-diaminoheptanedioate. N-Succinyl-LL-2,6-diaminoheptanedioate + 2-Oxoglutarate <=> N-Succinyl-2-L-amino-6-oxoheptanedioate + L-Glutamate (R04475, EC 2.6.1.17). Catalysed by acetylornithine/N-succinyldiaminopimelate aminotransferase: argD (SPUCDC_4099).
7. N-Succinyl-LL-2,6-diaminoheptanedioate => LL-2,6-Diaminoheptanedioate. N-Succinyl-LL-2,6-diaminoheptanedioate + H2O <=> Succinate + LL-2,6-Diaminoheptanedioate (R02734, EC 3.5.1.18). Catalysed by succinyl-diaminopimelate desuccinylase: dapE (SPUCDC_0397).
8. LL-2,6-Diaminoheptanedioate <=> meso-2,6-Diaminoheptanedioate (R02735, EC 5.1.1.7). Catalysed by diaminopimelate epimerase: dapF (SPUCDC_3471).
9. meso-2,6-Diaminoheptanedioate => L-Lysine. meso-2,6-Diaminoheptanedioate <=> L-Lysine + CO2 (R00451, EC 4.1.1.20). Catalysed by diaminopimelate decarboxylase: lysA (SPUCDC_3011).

Methionine biosynthesis, aspartate => homoserine => methionine (module M00017, complete in this genome):
1. L-Aspartate => 4-Phospho-L-aspartate. Reaction R00480 (lysC, thrA, metL), as in step 1 of module M00016.
2. 4-Phospho-L-aspartate => L-Aspartate 4-semialdehyde. Reaction R02291 (asd), as in step 2 of module M00016.
3. L-Aspartate 4-semialdehyde => L-Homoserine. L-Homoserine + NAD+ <=> L-Aspartate 4-semialdehyde + NADH + H+ (R01773, EC 1.1.1.3). Catalysed by bifunctional aspartokinase / homoserine dehydrogenase 1: thrA; bifunctional aspartokinase / homoserine dehydrogenase 2: metL. Alternatively: L-Homoserine + NADP+ <=> L-Aspartate 4-semialdehyde + NADPH + H+ (R01775, EC 1.1.1.3). Catalysed by bifunctional aspartokinase / homoserine dehydrogenase 1: thrA; bifunctional aspartokinase / homoserine dehydrogenase 2: metL.
4. L-Homoserine => O-Succinyl-L-homoserine. Succinyl-CoA + L-Homoserine <=> CoA + O-Succinyl-L-homoserine (R01777, EC 2.3.1.46). Catalysed by homoserine O-succinyltransferase/O-acetyltransferase: metA (SPUCDC_4173).
5. O-Succinyl-L-homoserine => L-Cystathionine. O-Succinyl-L-homoserine + L-Cysteine <=> L-Cystathionine + Succinate (R03260, EC 2.5.1.48). Catalysed by cystathionine gamma-synthase: metB (SPUCDC_3547).
6. From the product of step 3: L-Homoserine => O-Phospho-L-homoserine. ATP + L-Homoserine <=> ADP + O-Phospho-L-homoserine (R01771, EC 2.7.1.39). Catalysed by homoserine kinase: thrB (SPUCDC_0003).
7. O-Phospho-L-homoserine => L-Cystathionine. Reaction R13363. No gene is listed for this step.
8. L-Cystathionine => L-Homocysteine. L-Cystathionine + H2O <=> L-Homocysteine + Ammonia + Pyruvate (R01286, EC 4.4.1.13). Catalysed by cysteine-S-conjugate beta-lyase: metC (SPUCDC_3154); cysteine-S-conjugate beta-lyase: SPUCDC_1365.
9. L-Homocysteine => L-Methionine. 5-Methyltetrahydrofolate + L-Homocysteine <=> Tetrahydrofolate + L-Methionine (R00946, EC 2.1.1.13). Catalysed by 5-methyltetrahydrofolate--homocysteine methyltransferase: metH (SPUCDC_4181). Alternatively: 5-Methyltetrahydropteroyltri-L-glutamate + L-Homocysteine <=> Tetrahydropteroyltri-L-glutamate + L-Methionine (R04405, EC 2.1.1.14). Catalysed by 5-methyltetrahydropteroyltriglutamate--homocysteine methyltransferase: metE (SPUCDC_3454).

Histidine biosynthesis, PRPP => histidine (module M00026, complete in this genome):
1. 5-Phospho-alpha-D-ribose 1-diphosphate => 1-(5-Phospho-D-ribosyl)-ATP. 1-(5-Phospho-D-ribosyl)-ATP + Diphosphate <=> ATP + 5-Phospho-alpha-D-ribose 1-diphosphate (R01071, EC 2.4.2.17). Catalysed by ATP phosphoribosyltransferase: hisG (SPUCDC_0827).
2. 1-(5-Phospho-D-ribosyl)-ATP => Phosphoribosyl-AMP. 1-(5-Phospho-D-ribosyl)-ATP + H2O <=> Phosphoribosyl-AMP + Diphosphate (R04035, EC 3.6.1.31). Catalysed by phosphoribosyl-AMP cyclohydrolase / phosphoribosyl-ATP pyrophosphohydrolase: hisI (SPUCDC_0820).
3. Phosphoribosyl-AMP => 5-(5-Phospho-D-ribosylaminoformimino)-1-(5-phosphoribosyl)-imidazole-4-carboxamide. Phosphoribosyl-AMP + H2O <=> 5-(5-Phospho-D-ribosylaminoformimino)-1-(5-phosphoribosyl)-imidazole-4-carboxamide (R04037, EC 3.5.4.19). Catalysed by phosphoribosyl-AMP cyclohydrolase / phosphoribosyl-ATP pyrophosphohydrolase: hisI.
4. 5-(5-Phospho-D-ribosylaminoformimino)-1-(5-phosphoribosyl)-imidazole-4-carboxamide <=> N-(5'-Phospho-D-1'-ribulosylformimino)-5-amino-1-(5''-phospho-D-ribosyl)-4-imidazolecarboxamide (R04640, EC 5.3.1.16). Catalysed by phosphoribosylformimino-5-aminoimidazole carboxamide ribotide isomerase: hisA (SPUCDC_0822).
5. N-(5'-Phospho-D-1'-ribulosylformimino)-5-amino-1-(5''-phospho-D-ribosyl)-4-imidazolecarboxamide => D-erythro-1-(Imidazol-4-yl)glycerol 3-phosphate. N-(5'-Phospho-D-1'-ribulosylformimino)-5-amino-1-(5''-phospho-D-ribosyl)-4-imidazolecarboxamide + L-Glutamine <=> D-erythro-1-(Imidazol-4-yl)glycerol 3-phosphate + 1-(5'-Phosphoribosyl)-5-amino-4-imidazolecarboxamide + L-Glutamate (R04558, EC 4.3.2.10). Catalysed by imidazole glycerol-phosphate synthase subunit HisF: hisF (SPUCDC_0821); imidazole glycerol-phosphate synthase subunit HisH: hisH (SPUCDC_0823).
6. D-erythro-1-(Imidazol-4-yl)glycerol 3-phosphate => 3-(Imidazol-4-yl)-2-oxopropyl phosphate. D-erythro-1-(Imidazol-4-yl)glycerol 3-phosphate <=> 3-(Imidazol-4-yl)-2-oxopropyl phosphate + H2O (R03457, EC 4.2.1.19). Catalysed by imidazoleglycerol-phosphate dehydratase / histidinol-phosphatase: hisB (SPUCDC_0824).
7. 3-(Imidazol-4-yl)-2-oxopropyl phosphate => L-Histidinol phosphate. L-Histidinol phosphate + 2-Oxoglutarate <=> 3-(Imidazol-4-yl)-2-oxopropyl phosphate + L-Glutamate (R03243, EC 2.6.1.9). Catalysed by histidinol-phosphate aminotransferase: hisC (SPUCDC_0825).
8. L-Histidinol phosphate => L-Histidinol. L-Histidinol phosphate + H2O <=> L-Histidinol + Orthophosphate (R03013, EC 3.1.3.15). Catalysed by imidazoleglycerol-phosphate dehydratase / histidinol-phosphatase: hisB.
9. L-Histidinol => L-Histidinal. L-Histidinol + NAD+ <=> L-Histidinal + NADH + H+ (R03012, EC 1.1.1.23). Catalysed by histidinol dehydrogenase: hisD (SPUCDC_0826).
10. L-Histidinal => L-Histidine. L-Histidinal + H2O + NAD+ <=> L-Histidine + NADH + H+ (R01163, EC 1.1.1.23). Catalysed by histidinol dehydrogenase: hisD.

Shikimate pathway, phosphoenolpyruvate + erythrose-4P => chorismate (module M00022, complete in this genome):
1. Phosphoenolpyruvate + D-Erythrose 4-phosphate => 2-Dehydro-3-deoxy-D-arabino-heptonate 7-phosphate. Phosphoenolpyruvate + D-Erythrose 4-phosphate + H2O <=> 2-Dehydro-3-deoxy-D-arabino-heptonate 7-phosphate + Orthophosphate (R01826, EC 2.5.1.54). Catalysed by 3-deoxy-7-phosphoheptulonate synthase: aroH (SPUCDC_1163), aroG (SPUCDC_2202), aroF (SPUCDC_2722).
2. 2-Dehydro-3-deoxy-D-arabino-heptonate 7-phosphate => 3-Dehydroquinate. 2-Dehydro-3-deoxy-D-arabino-heptonate 7-phosphate <=> 3-Dehydroquinate + Orthophosphate (R03083, EC 4.2.3.4). Catalysed by 3-dehydroquinate synthase: aroB (SPUCDC_4081).
3. 3-Dehydroquinate => 3-Dehydroshikimate. 3-Dehydroquinate <=> 3-Dehydroshikimate + H2O (R03084, EC 4.2.1.10). Catalysed by 3-dehydroquinate dehydratase I: aroD (SPUCDC_1176).
4. 3-Dehydroshikimate => Shikimate. Shikimate + NADP+ <=> 3-Dehydroshikimate + NADPH + H+ (R02413, EC 1.1.1.25). Catalysed by shikimate dehydrogenase: aroE (SPUCDC_4166).
5. Shikimate => Shikimate 3-phosphate. ATP + Shikimate <=> ADP + Shikimate 3-phosphate (R02412, EC 2.7.1.71). Catalysed by shikimate kinase: aroL (SPUCDC_2569), aroK (SPUCDC_4080).
6. Shikimate 3-phosphate => 5-O-(1-Carboxyvinyl)-3-phosphoshikimate. Phosphoenolpyruvate + Shikimate 3-phosphate <=> Orthophosphate + 5-O-(1-Carboxyvinyl)-3-phosphoshikimate (R03460, EC 2.5.1.19). Catalysed by 3-phosphoshikimate 1-carboxyvinyltransferase: aroA (SPUCDC_2016).
7. 5-O-(1-Carboxyvinyl)-3-phosphoshikimate => Chorismate. 5-O-(1-Carboxyvinyl)-3-phosphoshikimate <=> Chorismate + Orthophosphate (R01714, EC 4.2.3.5). Catalysed by chorismate synthase: aroC (SPUCDC_0500).

Tryptophan biosynthesis, chorismate => tryptophan (module M00023, complete in this genome):
1. Chorismate => Anthranilate. Chorismate + Ammonia <=> Anthranilate + Pyruvate + H2O (R00985, EC 4.1.3.27). Catalysed by anthranilate synthase component I: trpE (SPUCDC_1536); anthranilate synthase/phosphoribosyltransferase: trpD (SPUCDC_1537). Alternatively: Chorismate + L-Glutamine <=> Anthranilate + Pyruvate + L-Glutamate (R00986, EC 4.1.3.27). Catalysed by anthranilate synthase component I: trpE; anthranilate synthase/phosphoribosyltransferase: trpD.
2. Anthranilate => N-(5-Phospho-D-ribosyl)anthranilate. N-(5-Phospho-D-ribosyl)anthranilate + Diphosphate <=> Anthranilate + 5-Phospho-alpha-D-ribose 1-diphosphate (R01073, EC 2.4.2.18). Catalysed by anthranilate synthase/phosphoribosyltransferase: trpD.
3. N-(5-Phospho-D-ribosyl)anthranilate <=> 1-(2-Carboxyphenylamino)-1-deoxy-D-ribulose 5-phosphate (R03509, EC 5.3.1.24). Catalysed by indole-3-glycerol phosphate synthase / phosphoribosylanthranilate isomerase: trpC (SPUCDC_1538).
4. 1-(2-Carboxyphenylamino)-1-deoxy-D-ribulose 5-phosphate => Indoleglycerol phosphate. 1-(2-Carboxyphenylamino)-1-deoxy-D-ribulose 5-phosphate <=> Indoleglycerol phosphate + CO2 + H2O (R03508, EC 4.1.1.48). Catalysed by indole-3-glycerol phosphate synthase / phosphoribosylanthranilate isomerase: trpC.
5. Indoleglycerol phosphate => L-Tryptophan. L-Serine + Indoleglycerol phosphate <=> L-Tryptophan + D-Glyceraldehyde 3-phosphate + H2O (R02722, EC 4.2.1.20). Catalysed by tryptophan synthase alpha chain: trpA (SPUCDC_1540); tryptophan synthase beta chain: trpB (SPUCDC_1539).

Glycolysis, core module involving three-carbon compounds (module M00002, complete in this genome):
1. Glycerone phosphate <=> D-Glyceraldehyde 3-phosphate. D-Glyceraldehyde 3-phosphate <=> Glycerone phosphate (R01015, EC 5.3.1.1). Catalysed by triosephosphate isomerase (TIM): tpiA (SPUCDC_3568).
2. D-Glyceraldehyde 3-phosphate <=> 3-Phospho-D-glyceroyl phosphate. D-Glyceraldehyde 3-phosphate + Orthophosphate + NAD+ <=> 3-Phospho-D-glyceroyl phosphate + NADH + H+ (R01061, EC 1.2.1.12). Catalysed by glyceraldehyde 3-phosphate dehydrogenase (phosphorylating): gapA (SPUCDC_1094).
3. 3-Phospho-D-glyceroyl phosphate <=> 3-Phospho-D-glycerate. ATP + 3-Phospho-D-glycerate <=> ADP + 3-Phospho-D-glyceroyl phosphate (R01512, EC 2.7.2.3). Catalysed by phosphoglycerate kinase: pgk (SPUCDC_3057).
4. 3-Phospho-D-glycerate <=> 2-Phospho-D-glycerate. 2-Phospho-D-glycerate <=> 3-Phospho-D-glycerate (R01518, EC 5.4.2.11, 5.4.2.12). Catalysed by 2,3-bisphosphoglycerate-dependent phosphoglycerate mutase: gpmA (SPUCDC_2190); 2,3-bisphosphoglycerate-independent phosphoglycerate mutase: pmgI (SPUCDC_3846); 2,3-bisphosphoglycerate-dependent phosphoglycerate mutase: gpmB (SPUCDC_4559).
5. 2-Phospho-D-glycerate <=> Phosphoenolpyruvate. 2-Phospho-D-glycerate <=> Phosphoenolpyruvate + H2O (R00658, EC 4.2.1.11). Catalysed by enolase 1/2/3: eno (SPUCDC_2940).
6. Phosphoenolpyruvate => Pyruvate. ATP + Pyruvate <=> ADP + Phosphoenolpyruvate (R00200, EC 2.7.1.40). Catalysed by pyruvate kinase: pykF (SPUCDC_1195), pykA (SPUCDC_1758).

Ornithine biosynthesis, glutamate => ornithine (module M00028, complete in this genome):
1. L-Glutamate => N-Acetyl-L-glutamate. Acetyl-CoA + L-Glutamate <=> CoA + N-Acetyl-L-glutamate (R00259, EC 2.3.1.1). Catalysed by amino-acid N-acetyltransferase: argA (SPUCDC_2986).
2. N-Acetyl-L-glutamate => N-Acetyl-L-glutamate 5-phosphate. ATP + N-Acetyl-L-glutamate <=> ADP + N-Acetyl-L-glutamate 5-phosphate (R02649, EC 2.7.2.8). Catalysed by acetylglutamate kinase: argB (SPUCDC_3521).
3. N-Acetyl-L-glutamate 5-phosphate => N-Acetyl-L-glutamate 5-semialdehyde. N-Acetyl-L-glutamate 5-semialdehyde + Orthophosphate + NADP+ <=> N-Acetyl-L-glutamate 5-phosphate + NADPH + H+ (R03443, EC 1.2.1.38). Catalysed by N-acetyl-gamma-glutamyl-phosphate reductase: argC (SPUCDC_3522).
4. N-Acetyl-L-glutamate 5-semialdehyde => N-Acetylornithine. N-Acetylornithine + 2-Oxoglutarate <=> N-Acetyl-L-glutamate 5-semialdehyde + L-Glutamate (R02283, EC 2.6.1.11). Catalysed by acetylornithine/N-succinyldiaminopimelate aminotransferase: argD.
5. N-Acetylornithine => L-Ornithine. N-Acetylornithine + H2O <=> Acetate + L-Ornithine (R00669, EC 3.5.1.16). Catalysed by acetylornithine deacetylase: argE (SPUCDC_3523).

Pentose phosphate pathway, non-oxidative phase, fructose-6P => ribose-5P (module M00007, complete in this genome):
1. D-Fructose 6-phosphate + D-Glyceraldehyde 3-phosphate <=> D-Erythrose 4-phosphate + D-Xylulose 5-phosphate (R01067, EC 2.2.1.1). Catalysed by transketolase: tktB (SPUCDC_0406), SPUCDC_0546, SPUCDC_0547, tktA (SPUCDC_3064).
2. D-Erythrose 4-phosphate + D-Fructose 6-phosphate <=> Sedoheptulose 7-phosphate + D-Glyceraldehyde 3-phosphate. Sedoheptulose 7-phosphate + D-Glyceraldehyde 3-phosphate <=> D-Erythrose 4-phosphate + D-Fructose 6-phosphate (R08575, EC 2.2.1.2). Catalysed by transaldolase: talB (SPUCDC_0007), talA (SPUCDC_0407).
3. Sedoheptulose 7-phosphate + D-Glyceraldehyde 3-phosphate <=> D-Ribose 5-phosphate + D-Xylulose 5-phosphate (R01641, EC 2.2.1.1). Catalysed by transketolase: tktB, SPUCDC_0546, SPUCDC_0547, tktA.
4. D-Xylulose 5-phosphate <=> D-Ribulose 5-phosphate. D-Ribulose 5-phosphate <=> D-Xylulose 5-phosphate (R01529, EC 5.1.3.1). Catalysed by ribulose-phosphate 3-epimerase: SPUCDC_3569, rpe (SPUCDC_4084).
5. D-Ribulose 5-phosphate <=> D-Ribose 5-phosphate. D-Ribose 5-phosphate <=> D-Ribulose 5-phosphate (R01056, EC 5.3.1.6). Catalysed by ribose 5-phosphate isomerase A: rpiA (SPUCDC_3049).

Serine biosynthesis, glycerate-3P => serine (module M00020, complete in this genome):
1. 3-Phospho-D-glycerate <=> 3-Phosphonooxypyruvate. 3-Phospho-D-glycerate + NAD+ <=> 3-Phosphonooxypyruvate + NADH + H+ (R01513, EC 1.1.1.95). Catalysed by D-3-phosphoglycerate dehydrogenase / 2-oxoglutarate reductase: serA (SPUCDC_3048).
2. 3-Phosphonooxypyruvate <=> O-Phospho-L-serine. O-Phospho-L-serine + 2-Oxoglutarate <=> 3-Phosphonooxypyruvate + L-Glutamate (R04173, EC 2.6.1.52). Catalysed by phosphoserine aminotransferase: serC (SPUCDC_2017).
3. O-Phospho-L-serine => L-Serine. O-Phospho-L-serine + H2O <=> L-Serine + Orthophosphate (R00582, EC 3.1.3.3). Catalysed by phosphoserine phosphatase: serB (SPUCDC_4552).

Phenylalanine biosynthesis, chorismate => phenylpyruvate => phenylalanine (module M00024, complete in this genome):
1. Chorismate <=> Prephenate (R01715, EC 5.4.99.5). Catalysed by chorismate mutase: SPUCDC_1071; chorismate mutase / prephenate dehydratase: pheA (SPUCDC_2719); chorismate mutase / prephenate dehydrogenase: tyrA (SPUCDC_2721).
2. Prephenate => Phenylpyruvate. Prephenate <=> Phenylpyruvate + H2O + CO2 (R01373, EC 4.2.1.51). Catalysed by chorismate mutase / prephenate dehydratase: pheA.
3. Phenylpyruvate => L-Phenylalanine. L-Phenylalanine + 2-Oxoglutarate <=> Phenylpyruvate + L-Glutamate (R00694, EC 2.6.1.1, 2.6.1.57, 2.6.1.9). Catalysed by aspartate aminotransferase: aspC (SPUCDC_1995); histidinol-phosphate aminotransferase: hisC; aromatic-amino-acid transaminase: tyrB (SPUCDC_4225).

Tyrosine biosynthesis, chorismate => HPP => tyrosine (module M00025, complete in this genome):
1. Chorismate => Prephenate. Reaction R01715 (SPUCDC_1071, pheA, tyrA), as in step 1 of module M00024.
2. Prephenate => 3-(4-Hydroxyphenyl)pyruvate. Prephenate + NAD+ <=> 3-(4-Hydroxyphenyl)pyruvate + CO2 + NADH + H+ (R01728, EC 1.3.1.12). Catalysed by chorismate mutase / prephenate dehydrogenase: tyrA.
3. 3-(4-Hydroxyphenyl)pyruvate => L-Tyrosine. L-Tyrosine + 2-Oxoglutarate <=> 3-(4-Hydroxyphenyl)pyruvate + L-Glutamate (R00734, EC 2.6.1.1, 2.6.1.57, 2.6.1.9). Catalysed by aspartate aminotransferase: aspC; histidinol-phosphate aminotransferase: hisC; aromatic-amino-acid transaminase: tyrB.

Citrate cycle, first carbon oxidation, oxaloacetate => 2-oxoglutarate (module M00010, complete in this genome):
1. Oxaloacetate + Acetyl-CoA => Citrate. Citrate + CoA <=> Acetyl-CoA + H2O + Oxaloacetate (R00351, EC 2.3.3.1, 2.3.3.5). Catalysed by citrate synthase: gltA (SPUCDC_2230); 2-methylcitrate synthase: prpC (SPUCDC_2590).
2. Citrate => Isocitrate. Citrate <=> cis-Aconitate + H2O (R01325, EC 4.2.1.3). Catalysed by aconitate hydratase 2 / 2-methylisocitrate dehydratase: acnB (SPUCDC_0171); aconitate hydratase A / 2-methylisocitrate dehydratase: acnA (SPUCDC_1523). Then: Isocitrate <=> cis-Aconitate + H2O (R01900, EC 4.2.1.3). Catalysed by aconitate hydratase 2 / 2-methylisocitrate dehydratase: acnB; aconitate hydratase A / 2-methylisocitrate dehydratase: acnA. Alternatively: Citrate <=> Isocitrate (R01324, EC 4.2.1.3). Catalysed by aconitate hydratase 2 / 2-methylisocitrate dehydratase: acnB; aconitate hydratase A / 2-methylisocitrate dehydratase: acnA.
3. Isocitrate => 2-Oxoglutarate. Isocitrate + NADP+ <=> Oxalosuccinate + NADPH + H+ (R01899, EC 1.1.1.42). Catalysed by isocitrate dehydrogenase: icdA (SPUCDC_1042). Then: Oxalosuccinate <=> 2-Oxoglutarate + CO2 (R00268, EC 1.1.1.42). Catalysed by isocitrate dehydrogenase: icdA. Alternatively: Isocitrate + NADP+ <=> 2-Oxoglutarate + CO2 + NADPH + H+ (R00267, EC 1.1.1.42). Catalysed by isocitrate dehydrogenase: icdA.

Proline biosynthesis, glutamate => proline (module M00015, complete in this genome):
1. L-Glutamate => L-Glutamyl 5-phosphate. ATP + L-Glutamate <=> ADP + L-Glutamyl 5-phosphate (R00239, EC 2.7.2.11). Catalysed by glutamate 5-kinase: proB (SPUCDC_2637).
2. L-Glutamyl 5-phosphate => L-Glutamate 5-semialdehyde. L-Glutamate 5-semialdehyde + Orthophosphate + NADP+ <=> L-Glutamyl 5-phosphate + NADPH + H+ (R03313, EC 1.2.1.41). Catalysed by glutamate-5-semialdehyde dehydrogenase: proA (SPUCDC_2636).
3. L-Glutamate 5-semialdehyde => (S)-1-Pyrroline-5-carboxylate. L-Glutamate 5-semialdehyde <=> (S)-1-Pyrroline-5-carboxylate + H2O (R03314). Non-enzymatic.
4. (S)-1-Pyrroline-5-carboxylate => L-Proline. L-Proline + NADP+ <=> (S)-1-Pyrroline-5-carboxylate + NADPH + H+ (R01251, EC 1.5.1.2). Catalysed by pyrroline-5-carboxylate reductase: proC (SPUCDC_2572).

Arginine biosynthesis, ornithine => arginine (module M00844, complete in this genome):
1. Carbamoyl phosphate + L-Ornithine => L-Citrulline. Carbamoyl phosphate + L-Ornithine <=> Orthophosphate + L-Citrulline (R01398, EC 2.1.3.3). Catalysed by ornithine carbamoyltransferase: SPUCDC_4425, argI (SPUCDC_4431).
2. L-Citrulline + L-Aspartate => N-(L-Arginino)succinate. ATP + L-Citrulline + L-Aspartate <=> AMP + Diphosphate + N-(L-Arginino)succinate (R01954, EC 6.3.4.5). Catalysed by argininosuccinate synthase: argG (SPUCDC_3284).
3. N-(L-Arginino)succinate => L-Arginine + Fumarate. N-(L-Arginino)succinate <=> Fumarate + L-Arginine (R01086, EC 4.3.2.1). Catalysed by argininosuccinate lyase: argH (SPUCDC_3520).

Cysteine biosynthesis, serine => cysteine (module M00021, complete in this genome):
1. L-Serine => O-Acetyl-L-serine. L-Serine + Acetyl-CoA <=> O-Acetyl-L-serine + CoA (R00586, EC 2.3.1.30). Catalysed by serine O-acetyltransferase: cysE (SPUCDC_3851).
2. O-Acetyl-L-serine + Hydrogen sulfide => L-Cysteine. O-Acetyl-L-serine + Hydrogen sulfide <=> L-Cysteine + Acetate (R00897, EC 2.5.1.47). Catalysed by cysteine synthase: cysK (SPUCDC_0452), SPUCDC_2492.

Isoleucine biosynthesis, pyruvate => 2-oxobutanoate (module M00535, partly present):
1. Pyruvate => (R)-2-Methylmalate. Reaction R07399. No gene is listed for this step.
2. (R)-2-Methylmalate => 2-Methylmaleate. (R)-2-Methylmalate <=> 2-Methylmaleate + H2O (R03896, EC 4.2.1.35). Catalysed by 3-isopropylmalate/(R)-2-methylmalate dehydratase large subunit: leuC (SPUCDC_0119), SPUCDC_2630; 3-isopropylmalate/(R)-2-methylmalate dehydratase small subunit: leuD (SPUCDC_0118).
3. 2-Methylmaleate => D-erythro-3-Methylmalate. 2-Methylmaleate + H2O <=> D-erythro-3-Methylmalate (R03898, EC 4.2.1.35). Catalysed by 3-isopropylmalate/(R)-2-methylmalate dehydratase large subunit: leuC, SPUCDC_2630; 3-isopropylmalate/(R)-2-methylmalate dehydratase small subunit: leuD.
4. D-erythro-3-Methylmalate => 2-Oxobutanoate. 2-Oxobutanoate + CO2 + NADH + H+ <=> D-erythro-3-Methylmalate + NAD+ (R00994, EC 1.1.1.85). Catalysed by 3-isopropylmalate dehydrogenase: leuB (SPUCDC_0120).

Cysteine biosynthesis, methionine => cysteine (module M00609, partly present):
1. L-Methionine => S-Adenosyl-L-methionine. Orthophosphate + Diphosphate + S-Adenosyl-L-methionine <=> ATP + L-Methionine + H2O (R00177, EC 2.5.1.6). Catalysed by S-adenosylmethionine synthetase: metK (SPUCDC_3078).
2. S-Adenosyl-L-methionine => S-Adenosyl-L-homocysteine. Reaction R10404. No gene is listed for this step.
3. S-Adenosyl-L-homocysteine => S-Ribosyl-L-homocysteine. S-Adenosyl-L-homocysteine + H2O <=> S-Ribosyl-L-homocysteine + Adenine (R00194, EC 3.2.2.9). Catalysed by adenosylhomocysteine nucleosidase: pfs (SPUCDC_0226).
4. S-Ribosyl-L-homocysteine => L-Homocysteine. S-Ribosyl-L-homocysteine <=> (S)-4,5-Dihydroxypentane-2,3-dione + L-Homocysteine (R01291, EC 4.4.1.21). Catalysed by S-ribosylhomocysteine lyase: luxS (SPUCDC_2802).
5. L-Homocysteine => L-Cystathionine. Reaction R10305. No gene is listed for this step.
6. L-Cystathionine => L-Cysteine. Reaction R01001. No gene is listed for this step.

Formaldehyde assimilation, ribulose monophosphate pathway (module M00345, partly present):
1. D-Ribulose 5-phosphate + Formaldehyde <=> D-arabino-Hex-3-ulose 6-phosphate. Reaction R05338. No gene is listed for this step.
2. D-arabino-Hex-3-ulose 6-phosphate <=> D-Fructose 6-phosphate. Reaction R05339. No gene is listed for this step.
3. D-Fructose 6-phosphate <=> D-Fructose 1,6-bisphosphate. ATP + D-Fructose 6-phosphate <=> ADP + D-Fructose 1,6-bisphosphate (R00756, EC 2.7.1.11). Catalysed by 6-phosphofructokinase 1: pfkA (SPUCDC_3588); 6-phosphofructokinase 2: pfkB (SPUCDC_1143).
4. D-Fructose 1,6-bisphosphate <=> D-Glyceraldehyde 3-phosphate. D-Fructose 1,6-bisphosphate <=> Glycerone phosphate + D-Glyceraldehyde 3-phosphate (R01068, EC 4.1.2.13). Catalysed by fructose-bisphosphate aldolase, class II: fba (SPUCDC_3056); fructose-bisphosphate aldolase, class I: fbaB (SPUCDC_0751).

Further reactions:
- N-Acetyl-L-citrulline => L-Citrulline. N-Acetyl-L-citrulline + H2O <=> Acetate + L-Citrulline (R09107, EC 3.5.1.16). Catalysed by acetylornithine deacetylase: argE.
- L-Threonine => 2-Oxobutanoate. L-Threonine <=> 2-Oxobutanoate + Ammonia (R00996, EC 4.3.1.19). Catalysed by threonine dehydratase: tdcB (SPUCDC_3243), ilvA (SPUCDC_3505).
- O-Phospho-L-homoserine => L-Threonine. O-Phospho-L-homoserine + H2O <=> L-Threonine + Orthophosphate (R01466, EC 4.2.3.1). Catalysed by threonine synthase: thrC (SPUCDC_0004).
- Prephenate => L-Arogenate. Oxaloacetate + L-Arogenate <=> L-Aspartate + Prephenate (R01731, EC 2.6.1.57). Catalysed by aromatic-amino-acid transaminase: tyrB.
- L-Arogenate => L-Phenylalanine. L-Arogenate <=> L-Phenylalanine + H2O + CO2 (R00691, EC 4.2.1.51). Catalysed by chorismate mutase / prephenate dehydratase: pheA.
- D-Ribose 5-phosphate => 5-Phospho-alpha-D-ribose 1-diphosphate. ATP + D-Ribose 5-phosphate <=> AMP + 5-Phospho-alpha-D-ribose 1-diphosphate (R01049, EC 2.7.6.1). Catalysed by ribose-phosphate pyrophosphokinase: prsA (SPUCDC_1594).
- alpha-Isopropylmalate => (2R,3S)-3-Isopropylmalate. (2R,3S)-3-Isopropylmalate <=> alpha-Isopropylmalate (R10170, EC 4.2.1.33). Catalysed by 3-isopropylmalate/(R)-2-methylmalate dehydratase large subunit: leuC, SPUCDC_2630; 3-isopropylmalate/(R)-2-methylmalate dehydratase small subunit: leuD.
- (2R,3S)-3-Isopropylmalate => 4-Methyl-2-oxopentanoate. (2R,3S)-3-Isopropylmalate + NAD+ <=> 4-Methyl-2-oxopentanoate + CO2 + NADH + H+ (R10052, EC 1.1.1.85). Catalysed by 3-isopropylmalate dehydrogenase: leuB.
- L-Aspartate <=> Oxaloacetate. L-Aspartate + 2-Oxoglutarate <=> Oxaloacetate + L-Glutamate (R00355, EC 2.6.1.1). Catalysed by aspartate aminotransferase: aspC.
- L-Aspartate => L-Asparagine. ATP + L-Aspartate + Ammonia <=> AMP + Diphosphate + L-Asparagine (R00483, EC 6.3.1.1). Catalysed by aspartate--ammonia ligase: asnA (SPUCDC_3676).
- L-Aspartate => L-Asparagine. ATP + L-Aspartate + L-Glutamine + H2O <=> AMP + Diphosphate + L-Asparagine + L-Glutamate (R00578, EC 6.3.5.4). Catalysed by asparagine synthase (glutamine-hydrolysing): asnB (SPUCDC_2271).
- L-Glutamate => L-Glutamine. ATP + L-Glutamate + Ammonia <=> ADP + Orthophosphate + L-Glutamine (R00253, EC 6.3.1.2). Catalysed by glutamine synthetase: glnA (SPUCDC_3650).
- L-Glutamine => L-Glutamate. 2 L-Glutamate + NADP+ <=> L-Glutamine + 2-Oxoglutarate + NADPH + H+ (R00114, EC 1.4.1.13). Catalysed by glutamate synthase (NADPH) large chain: gltB (SPUCDC_3326); glutamate synthase (NADPH) small chain: gltD (SPUCDC_3327).
- L-Threonine <=> Glycine. L-Threonine <=> Glycine + Acetaldehyde (R00751, EC 4.1.2.48). Catalysed by threonine aldolase: ltaA (SPUCDC_2057).
- Glycine <=> L-Serine. 5,10-Methylenetetrahydrofolate + Glycine + H2O <=> Tetrahydrofolate + L-Serine (R00945, EC 2.1.2.1). Catalysed by glycine hydroxymethyltransferase: glyA (SPUCDC_0320), SPUCDC_3540.
- L-Serine => Pyruvate. L-Serine <=> Pyruvate + Ammonia (R00220, EC 4.3.1.17, 4.3.1.19). Catalysed by L-serine dehydratase: SPUCDC_0693, sdaA (SPUCDC_1643), sdaB (SPUCDC_2966); threonine dehydratase: tdcB, ilvA.
- 2-Oxoglutarate <=> L-Glutamate. L-Alanine + 2-Oxoglutarate <=> Pyruvate + L-Glutamate (R00258, EC 2.6.1.2). Catalysed by alanine-synthesizing transaminase: yfbQ (SPUCDC_0557).
- (S)-1-Pyrroline-5-carboxylate => L-Proline. L-Proline + NAD+ <=> (S)-1-Pyrroline-5-carboxylate + NADH + H+ (R01248, EC 1.5.1.2). Catalysed by pyrroline-5-carboxylate reductase: proC.
- O-Phospho-L-serine => L-Cysteine. O-Phospho-L-serine + Hydrogen sulfide <=> L-Cysteine + Orthophosphate (R07274, EC 2.5.1.47). Catalysed by cysteine synthase: cysK, SPUCDC_2492.
- O-Acetyl-L-serine => S-Sulfo-L-cysteine. O-Acetyl-L-serine + Thiosulfate <=> S-Sulfo-L-cysteine + Acetate (R03132, EC 2.5.1.144). Catalysed by S-sulfo-L-cysteine synthase (O-acetyl-L-serine-dependent): cysM (SPUCDC_0440).
- L-Histidinol => L-Histidine. L-Histidinol + 2 NAD+ + H2O <=> L-Histidine + 2 NADH + 2 H+ (R01158, EC 1.1.1.23). Catalysed by histidinol dehydrogenase: hisD.
- L-Leucine <=> 4-Methyl-2-oxopentanoate. L-Leucine + 2-Oxoglutarate <=> 4-Methyl-2-oxopentanoate + L-Glutamate (R01090, EC 2.6.1.42). Catalysed by branched-chain amino acid aminotransferase: ilvE.

Modules complete in this genome:
- Valine/isoleucine biosynthesis, pyruvate => valine / 2-oxobutanoate => isoleucine (M00019)
- Serine biosynthesis, glycerate-3P => serine (M00020)
- Cysteine biosynthesis, serine => cysteine (M00021)
- Shikimate pathway, phosphoenolpyruvate + erythrose-4P => chorismate (M00022)
- Tryptophan biosynthesis, chorismate => tryptophan (M00023)
- Phenylalanine biosynthesis, chorismate => phenylpyruvate => phenylalanine (M00024)
- Tyrosine biosynthesis, chorismate => HPP => tyrosine (M00025)
- Histidine biosynthesis, PRPP => histidine (M00026)
- Ornithine biosynthesis, glutamate => ornithine (M00028)
- Citrate cycle, first carbon oxidation, oxaloacetate => 2-oxoglutarate (M00010)
- Glycolysis, core module involving three-carbon compounds (M00002)
- PRPP biosynthesis, ribose-5P => PRPP (M00005)
- Pentose phosphate pathway, non-oxidative phase, fructose-6P => ribose-5P (M00007)
- Proline biosynthesis, glutamate => proline (M00015)
- Lysine biosynthesis, succinyl-DAP pathway, aspartate => lysine (M00016)
- Methionine biosynthesis, aspartate => homoserine => methionine (M00017)
- Threonine biosynthesis, aspartate => homoserine => threonine (M00018)
- Isoleucine biosynthesis, threonine => 2-oxobutanoate => isoleucine (M00570)
- Arginine biosynthesis, ornithine => arginine (M00844)
